Cardiolipin Biosynthesis CL(16:0/22:5(4Z,7Z,10Z,13Z,16Z)/22:5(4Z,7Z,10Z,13Z,16Z)/18:1(9Z)) (SMP0068828, PW069841)

Organism: Mus musculus
Category: Metabolic

Description
Cardiolipin (CL) is an important component of the inner mitochondrial membrane where it constitutes about 20% of the total lipid composition. It is essential for the optimal function of numerous enzymes that are involved in mitochondrial energy metabolism (Wikipedia). Cardiolipin biosynthesis occurs mainly in the mitochondria, but there also exists an alternative synthesis route for CDP-diacylglycerol that takes place in the endoplasmic reticulum. This second route may supplement this pathway. All membrane-localized enzymes are coloured dark green in the image. First, dihydroxyacetone phosphate (or glycerone phosphate) from glycolysis is used by the cytosolic enzyme glycerol-3-phosphate dehydrogenase [NAD(+)] to synthesize sn-glycerol 3-phosphate. Second, the mitochondrial outer membrane enzyme glycerol-3-phosphate acyltransferase esterifies an acyl-group to the sn-1 position of sn-glycerol 3-phosphate to form 1-acyl-sn-glycerol 3-phosphate (lysophosphatidic acid or LPA). Third, the enzyme 1-acyl-sn-glycerol-3-phosphate acyltransferase converts LPA into phosphatidic acid (PA or 1,2-diacyl-sn-glycerol 3-phosphate) by esterifying an acyl-group to the sn-2 position of the glycerol backbone. PA is then transferred to the inner mitochondrial membrane to continue cardiolipin synthesis. Fourth, magnesium-dependent phosphatidate cytidylyltransferase catalyzes the conversion of PA into CDP-diacylglycerol. Fifth, CDP-diacylglycerol--glycerol-3-phosphate 3-phosphatidyltransferase synthesizes phosphatidylglycerophosphate (PGP). Sixth, phosphatidylglycerophosphatase and protein-tyrosine phosphatase dephosphorylates PGP to form phosphatidylglycerol (PG). Last, cardiolipin synthase catalyzes the synthesis of cardiolipin by transferring a phosphatidyl group from a second CDP-diacylglycerol to PG. It requires a divalent metal cation cofactor.

Proteins
Glycerol-3-phosphate acyltransferase 1, mitochondrial (Gpam, Q61586); Phosphatidylglycerophosphatase and protein-tyrosine phosphatase 1 (Ptpmt1, Q66GT5); CDP-diacylglycerol--glycerol-3-phosphate 3-phosphatidyltransferase, mitochondrial (Pgs1, Q8BHF7); Phosphatidate cytidylyltransferase 2 (Cds2, Q99L43); 1-acyl-sn-glycerol-3-phosphate acyltransferase epsilon (Agpat5, Q9D1E8); Cardiolipin synthase (CMP-forming) (Crls1, Q80ZM8); Glycerol-3-phosphate dehydrogenase [NAD(+)], cytoplasmic (Gpd1, P13707)

Metabolites
CDP-DG(16:0/22:5(4Z,7Z,10Z,13Z,16Z)); CDP-DG(22:5(4Z,7Z,10Z,13Z,16Z)/18:1(9Z)); CL(16:0/22:5(4Z,7Z,10Z,13Z,16Z)/22:5(4Z,7Z,10Z,13Z,16Z)/18:1(9Z)); Coenzyme A; Cytidine monophosphate; Cytidine triphosphate; Dihydroxyacetone phosphate; Glycerol 3-phosphate; Hydrogen Ion; LPA(16:0/0:0); NAD; NADH; Osbondoyl-CoA; PA(16:0/22:5(4Z,7Z,10Z,13Z,16Z)); PG(16:0/22:5(4Z,7Z,10Z,13Z,16Z)); PGP(16:0/22:5(4Z,7Z,10Z,13Z,16Z)); Palmityl-CoA; Phosphate; Pyrophosphate; Water

Reactions and transport
1. NADH + Dihydroxyacetone phosphate + Hydrogen Ion => NAD + Glycerol 3-phosphate; catalysed by Glycerol-3-phosphate dehydrogenase [NAD(+)], cytoplasmic (Gpd1)
2. Palmityl-CoA + Glycerol 3-phosphate => Coenzyme A + LPA(16:0/0:0); catalysed by Glycerol-3-phosphate acyltransferase 1, mitochondrial (Gpam)
3. Osbondoyl-CoA + LPA(16:0/0:0) => Coenzyme A + PA(16:0/22:5(4Z,7Z,10Z,13Z,16Z)); catalysed by 1-acyl-sn-glycerol-3-phosphate acyltransferase epsilon (Agpat5)
4. Transport: PA(16:0/22:5(4Z,7Z,10Z,13Z,16Z)) [Mitochondrial Outer Membrane] => PA(16:0/22:5(4Z,7Z,10Z,13Z,16Z)) [Mitochondrial Inner Membrane]
5. PA(16:0/22:5(4Z,7Z,10Z,13Z,16Z)) + Cytidine triphosphate => CDP-DG(16:0/22:5(4Z,7Z,10Z,13Z,16Z)) + Pyrophosphate; catalysed by Phosphatidate cytidylyltransferase 2 (Cds2); EC 2.7.7.41
6. CDP-DG(16:0/22:5(4Z,7Z,10Z,13Z,16Z)) + Glycerol 3-phosphate => Cytidine monophosphate + PGP(16:0/22:5(4Z,7Z,10Z,13Z,16Z)); catalysed by CDP-diacylglycerol--glycerol-3-phosphate 3-phosphatidyltransferase, mitochondrial (Pgs1); EC 2.7.8.5
7. Water + PGP(16:0/22:5(4Z,7Z,10Z,13Z,16Z)) => PG(16:0/22:5(4Z,7Z,10Z,13Z,16Z)) + Phosphate; catalysed by Phosphatidylglycerophosphatase and protein-tyrosine phosphatase 1 (Ptpmt1)
8. CDP-DG(22:5(4Z,7Z,10Z,13Z,16Z)/18:1(9Z)) + PG(16:0/22:5(4Z,7Z,10Z,13Z,16Z)) => Cytidine monophosphate + CL(16:0/22:5(4Z,7Z,10Z,13Z,16Z)/22:5(4Z,7Z,10Z,13Z,16Z)/18:1(9Z)); catalysed by Cardiolipin synthase (CMP-forming) (Crls1)

Linked pathways
Glycolysis via Dihydroxyacetone phosphate